Ascorbate and aldarate metabolism in Salmonella enterica subsp enterica serovar Enteritidis str CVM N202
Subsystem of AGORA2 Salmonella enterica subsp enterica serovar Enteritidis str CVM N202, a genome-scale metabolic model of Salmonella enterica subsp enterica serovar Enteritidis str CVM N202, version 2.01. It holds 6 reactions and 4 genes.

1. L-ascorbate 6-phosphate lactonase, EC 3.1.1.-
   L-ascorbate-6-phosphate + H2O → 3-keto-L-gulonate-6-phosphate + H+  (cytosol)
   Genes: SEEEN202_RS31855

2. galactarate dehydratase, EC 4.2.1.42
   D-Galactarate → 5-Dehydro-4-deoxy-D-glucarate + H2O  (cytosol)
   Genes: SEEEN202_RS35595

3. 5-dehydro-4-deoxyglucarate aldolase, EC 4.1.2.20
   5-Dehydro-4-deoxy-D-glucarate → 2-Hydroxy-3-oxopropanoate + Pyruvate  (cytosol)
   Genes: SEEEN202_RS35600

4. 2-dehydro-3-deoxyglucarate aldolase (EC 4.1.2.20)
   2-Hydroxy-3-oxopropanoate + Pyruvate ⇌ 2-Dehydro-3-deoxy-D-glucarate  (cytosol)
   Genes: SEEEN202_RS35600

5. glucarate dehydratase, EC 4.2.1.40
   D-glucarate(2-) → 5-Dehydro-4-deoxy-D-glucarate + H2O  (cytosol)
   Genes: SEEEN202_RS37035

6. D-glucarate hydro-lyase, EC 4.2.1.40
   D-glucarate(2-) → 2-Dehydro-3-deoxy-D-glucarate + H2O  (cytosol)
   Genes: SEEEN202_RS37035